Glycine and Serine Metabolism in Ruminococcus gnavus AGR2154
Subsystem of EMBL GEMs Ruminococcus gnavus AGR2154, a genome-scale metabolic model of Ruminococcus gnavus AGR2154. It holds 7 reactions and 8 genes.
The model file names no subsystems; reactions are grouped by the subsystem or pathway that their identifiers have in BiGG, VMH, KEGG or MetaCyc, so a group may be only a fragment of its pathway.

reaction | equation | compartment | EC | gene rule | PMID
Glycerate kinase | ATP + (R)-Glycerate → D-Glycerate 2-phosphate + ADP + H+ | cytosol | 2.7.1.31 | WP_022037344.1 | -
Phosphoglycerate dehydrogenase | 3-Phospho-D-glycerate + Nicotinamide adenine dinucleotide → 3-Phosphohydroxypyruvate + H+ + Nicotinamide adenine dinucleotide - reduced | cytosol | 1.1.1.95 | WP_024852488.1 | -
Phosphoserine transaminase | 3-Phosphohydroxypyruvate + L-Glutamate → 2-Oxoglutarate + O-Phospho-L-serine | cytosol | 2.6.1.52 | WP_024852489.1 | -
Phosphoserine phosphatase (L-serine) | H2O + O-Phospho-L-serine → Phosphate + L-Serine | cytosol | 3.1.3.3 | WP_004840660.1 | -
Glycine hydroxymethyltransferase, reversible | L-Serine + 5,6,7,8-Tetrahydrofolate ⇌ Glycine + H2O + 5,10-Methylenetetrahydrofolate | cytosol | 2.1.2.1 | WP_024852551.1 | -
L-serine deaminase | L-Serine → Ammonium + Pyruvate | cytosol | 4.3.1.19 | WP_024852433.1 or (WP_024854714.1 and WP_024854715.1) | -
L-threonine dehydrogenase | Nicotinamide adenine dinucleotide + L-Threonine → L-2-Amino-3-oxobutanoate + H+ + Nicotinamide adenine dinucleotide - reduced | cytosol | 1.1.1.103 | - | -